Cardiolipin Biosynthesis CL(i-12:0/a-25:0/i-20:0/18:2(9Z,11Z)) (SMP0050989, PW051897)

Organism: Homo sapiens
Category: Disease

Summary:
Cardiolipin (CL) is an important component of the inner mitochondrial membrane where it constitutes about 20% of the total lipid composition. It is essential for the optimal function of numerous enzymes that are involved in mitochondrial energy metabolism. (Wikipedia) Cardiolipin biosynthesis occurs mainly in the mitochondria, but there also exists an alternative synthesis route for CDP-diacylglycerol that takes place in the endoplasmic reticulum. This second route may supplement this pathway. All membrane-localized enzymes are coloured dark green in the image. First, dihydroxyacetone phosphate (or glycerone phosphate) from glycolysis is used by the cytosolic enzyme glycerol-3-phosphate dehydrogenase [NAD(+)] to synthesize sn-glycerol 3-phosphate. Second, the mitochondrial outer membrane enzyme glycerol-3-phosphate acyltransferase esterifies an acyl-group to the sn-1 position of sn-glycerol 3-phosphate to form 1-acyl-sn-glycerol 3-phosphate (lysophosphatidic acid or LPA). Third, the enzyme 1-acyl-sn-glycerol-3-phosphate acyltransferase converts LPA into phosphatidic acid (PA or 1,2-diacyl-sn-glycerol 3-phosphate) by esterifying an acyl-group to the sn-2 position of the glycerol backbone. PA is then transferred to the inner mitochondrial membrane to continue cardiolipin synthesis. Fourth, magnesium-dependent phosphatidate cytidylyltransferase catalyzes the conversion of PA into CDP-diacylglycerol. Fifth, CDP-diacylglycerol--glycerol-3-phosphate 3-phosphatidyltransferase synthesizes phosphatidylglycerophosphate (PGP). Sixth, phosphatidylglycerophosphatase and protein-tyrosine phosphatase dephosphorylates PGP to form phosphatidylglycerol (PG). Last, cardiolipin synthase catalyzes the synthesis of cardiolipin by transferring a phosphatidyl group from a second CDP-diacylglycerol to PG. It requires a divalent metal cation cofactor. Newly synthesized cardiolipins undergo remodeling, a process carried out by the enzyme tafazzin. A mutated tafazzin gene disrupts this post-synthetic remodeling and causes Barth syndrome (BTHS), an X-linked human disease (PMID: 16973164). BTHS patients seem to lack acyl specificity and consequently, many potential cardiolipin species can exist (PMID: 16226238).

Steps:
1. NADH + Dihydroxyacetone phosphate + Hydrogen Ion => NAD + Glycerol 3-phosphate; catalyst: Glycerol-3-phosphate dehydrogenase [NAD(+)], cytoplasmic (GPD1)
2. Isododecanoyl-CoA + Glycerol 3-phosphate => Coenzyme A + LPA(i-12:0/0:0); catalyst: Glycerol-3-phosphate acyltransferase 1, mitochondrial (GPAM)
3. LPA(i-12:0/0:0) + Anteisopentacosanoyl-CoA => Coenzyme A + PA(i-12:0/a-25:0); catalyst: 1-acyl-sn-glycerol-3-phosphate acyltransferase epsilon (AGPAT5)
4. PA(i-12:0/a-25:0) + Cytidine triphosphate => CDP-DG(i-12:0/a-25:0) + Pyrophosphate; catalyst: Phosphatidate cytidylyltransferase 2 (CDS2); EC 2.7.7.41
5. CDP-DG(i-12:0/a-25:0) + Glycerol 3-phosphate => Cytidine monophosphate + PGP(i-12:0/a-25:0); catalyst: CDP-diacylglycerol--glycerol-3-phosphate 3-phosphatidyltransferase, mitochondrial (PGS1); EC 2.7.8.5
6. Water + PGP(i-12:0/a-25:0) => PG(i-12:0/a-25:0) + Phosphate; catalyst: Phosphatidylglycerophosphatase and protein-tyrosine phosphatase 1 (PTPMT1)
7. PG(i-12:0/a-25:0) + CDP-DG(i-20:0/18:2(9Z,11Z)) => Cytidine monophosphate + CL(i-12:0/a-25:0/i-20:0/18:2(9Z,11Z)); catalyst: Cardiolipin synthase (CRLS1)

Linked pathways:
Glycolysis via Dihydroxyacetone phosphate

Proteins:
Phosphatidate cytidylyltransferase 2 (CDS2, O95674); Cardiolipin synthase (CRLS1, Q9UJA2); CDP-diacylglycerol--glycerol-3-phosphate 3-phosphatidyltransferase, mitochondrial (PGS1, Q32NB8); Glycerol-3-phosphate acyltransferase 1, mitochondrial (GPAM, Q9HCL2); Glycerol-3-phosphate dehydrogenase [NAD(+)], cytoplasmic (GPD1, P21695); Phosphatidylglycerophosphatase and protein-tyrosine phosphatase 1 (PTPMT1, Q8WUK0); 1-acyl-sn-glycerol-3-phosphate acyltransferase epsilon (AGPAT5, Q9NUQ2)

Metabolites:
Anteisopentacosanoyl-CoA; CDP-DG(i-12:0/a-25:0); CDP-DG(i-20:0/18:2(9Z,11Z)); CL(i-12:0/a-25:0/i-20:0/18:2(9Z,11Z)); Coenzyme A; Cytidine monophosphate; Cytidine triphosphate; Dihydroxyacetone phosphate; Glycerol 3-phosphate; Hydrogen Ion; Isododecanoyl-CoA; LPA(i-12:0/0:0); NAD; NADH; PA(i-12:0/a-25:0); PG(i-12:0/a-25:0); PGP(i-12:0/a-25:0); Phosphate; Pyrophosphate; Water

References:
PMID 16678169, PMID 21173190, PMID 22409430, PMID 18238778, PMID 16460752, PMID 24549054, PMID 7772607, PMID 14702039, PMID 17974005